One subsystem of 380_genome (pavan-kumar-s/community_modelling), a genome-scale metabolic model of an organism or community that the file does not name: 4 reactions and 4 genes.

1. ATP:L-aspartate 4-phosphotransferase, EC 2.7.2.4
   ATP + L-Aspartate <-> ADP + 4-Phospho-L-aspartate  (cytosol)
   Genes: NODE_3_428969_430168

2. L-Aspartate-4-semialdehyde:NADP+ oxidoreductase (phosphorylating), EC 1.2.1.11
   Phosphate + NADP + L-Aspartate4-semialdehyde <-> H+ + NADPH + 4-Phospho-L-aspartate  (cytosol)
   Genes: NODE_5_97959_96949

3. L-Homoserine:NAD+ oxidoreductase, EC 1.1.1.3
   H+ + NADH + L-Aspartate4-semialdehyde -> NAD + L-Homoserine  (cytosol)
   Genes: NODE_3_45509_46738 or NODE_3_426481_427425

4. L-Homoserine:NADP+ oxidoreductase, EC 1.1.1.3
   H+ + NADPH + L-Aspartate4-semialdehyde -> NADP + L-Homoserine  (cytosol)
   Genes: NODE_3_45509_46738 or NODE_3_426481_427425

Genes: NODE_3_428969_430168, NODE_3_45509_46738, NODE_3_426481_427425, NODE_5_97959_96949

Subsystem: L-homoserine biosynthesis